# Nucleotide metabolism - Streptomyces sp. S8
KEGG pathway strx01232
Organism: Streptomyces sp. S8 (Prokaryotes > Bacteria > Actinomycetota > Streptomyces)
Derived from the reference map by orthology, which does not show that the pathway is active here.
Only part of this genome's gene assignments is listed here.
Class: Pathway map

Reactions
* Xanthosine 5'-phosphate => GMP. ATP + Xanthosine 5'-phosphate + Ammonia <=> AMP + Diphosphate + GMP (R01230, EC 6.3.5.2). Catalysed by GMP synthase (glutamine-hydrolysing): guaA (A6E92_11320).
* Xanthosine 5'-phosphate => GMP. ATP + Xanthosine 5'-phosphate + L-Glutamine + H2O <=> AMP + Diphosphate + GMP + L-Glutamate (R01231, EC 6.3.5.2). Catalysed by GMP synthase (glutamine-hydrolysing): guaA.
* Uracil => UMP. UMP + Diphosphate <=> Uracil + 5-Phospho-alpha-D-ribose 1-diphosphate (R00966, EC 2.4.2.9). Catalysed by pyrimidine operon attenuation protein / uracil phosphoribosyltransferase: A6E92_27750.
* CMP <=> CDP. ATP + CMP <=> ADP + CDP (R00512, EC 2.7.4.25). Catalysed by CMP/dCMP kinase: A6E92_26245.
* dCMP <=> dCDP. ATP + dCMP <=> ADP + dCDP (R01665, EC 2.7.4.25). Catalysed by CMP/dCMP kinase: A6E92_26245.
* Thymidine <=> Thymine. Thymidine + Orthophosphate <=> Thymine + 2-Deoxy-D-ribose 1-phosphate (R01570, EC 2.4.2.4). Catalysed by thymidine phosphorylase: A6E92_10890.
